Biosynthesis of nucleotide sugars - Corynebacterium diphtheriae 241
KEGG pathway cdp01250
Organism: Corynebacterium diphtheriae 241 (Prokaryotes > Bacteria > Actinomycetota > Corynebacterium)
The steps and any description are KEGG's general ones. This genome's genes are matched to them by orthology.
Class: Pathway map

## UDP-MurNAc biosynthesis, Fru-6P => UDP-MurNAc (module M00995, complete in this genome)
1) D-Fructose 6-phosphate => D-Glucosamine 6-phosphate. L-Glutamine + D-Fructose 6-phosphate <=> L-Glutamate + D-Glucosamine 6-phosphate (R00768, EC 2.6.1.16). Catalysed by glutamine---fructose-6-phosphate transaminase (isomerizing): glmS (CD241_1633).
2) D-Glucosamine 6-phosphate => alpha-D-Glucosamine 1-phosphate. alpha-D-Glucosamine 1-phosphate <=> D-Glucosamine 6-phosphate (R02060, EC 5.4.2.10). Catalysed by phosphoglucosamine mutase: pmmC (CD241_0500).
3) alpha-D-Glucosamine 1-phosphate => N-Acetyl-alpha-D-glucosamine 1-phosphate. Acetyl-CoA + alpha-D-Glucosamine 1-phosphate <=> CoA + N-Acetyl-alpha-D-glucosamine 1-phosphate (R05332, EC 2.3.1.157). Catalysed by bifunctional UDP-N-acetylglucosamine pyrophosphorylase / glucosamine-1-phosphate N-acetyltransferase: glmU (CD241_0811).
4) N-Acetyl-alpha-D-glucosamine 1-phosphate => UDP-N-acetyl-alpha-D-glucosamine. UTP + N-Acetyl-alpha-D-glucosamine 1-phosphate <=> Diphosphate + UDP-N-acetyl-alpha-D-glucosamine (R00416, EC 2.7.7.23). Catalysed by bifunctional UDP-N-acetylglucosamine pyrophosphorylase / glucosamine-1-phosphate N-acetyltransferase: glmU.
5) UDP-N-acetyl-alpha-D-glucosamine => UDP-N-acetyl-3-(1-carboxyvinyl)-D-glucosamine. Phosphoenolpyruvate + UDP-N-acetyl-alpha-D-glucosamine <=> UDP-N-acetyl-3-(1-carboxyvinyl)-D-glucosamine + Orthophosphate (R00660, EC 2.5.1.7). Catalysed by UDP-N-acetylglucosamine 1-carboxyvinyltransferase: murA (CD241_1795).
6) UDP-N-acetyl-3-(1-carboxyvinyl)-D-glucosamine => UDP-N-acetylmuramate. UDP-N-acetylmuramate + NAD+ <=> UDP-N-acetyl-3-(1-carboxyvinyl)-D-glucosamine + NADH + H+ (R03191, EC 1.3.1.98). Catalysed by UDP-N-acetylmuramate dehydrogenase: murB (CD241_0323). Alternatively: UDP-N-acetylmuramate + NADP+ <=> UDP-N-acetyl-3-(1-carboxyvinyl)-D-glucosamine + NADPH + H+ (R03192, EC 1.3.1.98). Catalysed by UDP-N-acetylmuramate dehydrogenase: murB.

## UDP-Glc biosynthesis, Glc => UDP-Glc (module M00549, complete in this genome)
1) alpha-D-Glucose => alpha-D-Glucose 6-phosphate. ATP + alpha-D-Glucose <=> ADP + alpha-D-Glucose 6-phosphate (R01786, EC 2.7.1.2). Catalysed by glucokinase: CD241_0455, glk (CD241_1555). Alternatively: Polyphosphate + alpha-D-Glucose <=> Polyphosphate + alpha-D-Glucose 6-phosphate (R02189, EC 2.7.1.63). Catalysed by polyphosphate glucokinase: ppgK (CD241_1349).
2) alpha-D-Glucose 6-phosphate => D-Glucose 1-phosphate. D-Glucose 1-phosphate <=> alpha-D-Glucose 6-phosphate (R00959, EC 5.4.2.2). Catalysed by phosphoglucomutase: pgm (CD241_1790).
3) D-Glucose 1-phosphate => UDP-glucose. UTP + D-Glucose 1-phosphate <=> Diphosphate + UDP-glucose (R00289, EC 2.7.7.9). Catalysed by UTP--glucose-1-phosphate uridylyltransferase: galU (CD241_0774).

## dTDP-L-Rha biosynthesis, Glc-1P => dTDP-L-Rha (module M00793, complete in this genome)
1) D-Glucose 1-phosphate => dTDP-glucose. dTTP + D-Glucose 1-phosphate <=> Diphosphate + dTDP-glucose (R02328, EC 2.7.7.24). Catalysed by glucose-1-phosphate thymidylyltransferase: rmlA (CD241_0300).
2) dTDP-glucose => dTDP-4-oxo-6-deoxy-D-glucose. dTDP-glucose <=> dTDP-4-oxo-6-deoxy-D-glucose + H2O (R06513, EC 4.2.1.46). Catalysed by dTDP-glucose 4,6-dehydratase: rmlB (CD241_0302).
3) dTDP-4-oxo-6-deoxy-D-glucose <=> dTDP-4-dehydro-beta-L-rhamnose (R06514, EC 5.1.3.13). Catalysed by dTDP-4-dehydrorhamnose 3,5-epimerase/reductase: rmlD (CD241_0301).
4) dTDP-4-dehydro-beta-L-rhamnose => dTDP-L-rhamnose. dTDP-L-rhamnose + NADP+ <=> dTDP-4-dehydro-beta-L-rhamnose + NADPH + H+ (R02777, EC 1.1.1.133). Catalysed by dTDP-4-dehydrorhamnose 3,5-epimerase/reductase: rmlD.

## GDP-Man biosynthesis, Fru-6P => GDP-Man (module M01000, complete in this genome)
1) D-Fructose 6-phosphate <=> D-Mannose 6-phosphate. D-Mannose 6-phosphate <=> D-Fructose 6-phosphate (R00772, EC 5.3.1.8). Catalysed by mannose-6-phosphate isomerase: manA (CD241_0627).
2) D-Mannose 6-phosphate <=> D-Mannose 1-phosphate (R01818, EC 5.4.2.8). Catalysed by phosphomannomutase: pmmB (CD241_0227), pmmA (CD241_0625).
3) D-Mannose 1-phosphate => GDP-mannose. GTP + D-Mannose 1-phosphate <=> Diphosphate + GDP-mannose (R00885, EC 2.7.7.13). Catalysed by mannose-1-phosphate guanylyltransferase: CD241_0621.

## UDP-Gal biosynthesis, Gal => UDP-Gal (module M00554, complete in this genome)
1) alpha-D-Galactose => alpha-D-Galactose 1-phosphate. ATP + alpha-D-Galactose <=> ADP + alpha-D-Galactose 1-phosphate (R01092, EC 2.7.1.6). Catalysed by galactokinase: galK (CD241_0924), CD241_1608.
2) alpha-D-Galactose 1-phosphate => UDP-alpha-D-galactose. UDP-glucose + alpha-D-Galactose 1-phosphate <=> D-Glucose 1-phosphate + UDP-alpha-D-galactose (R00955, EC 2.7.7.12). Catalysed by UDPglucose--hexose-1-phosphate uridylyltransferase: galT (CD241_0923).

## UDP-Galf biosynthesis, UDP-Glc => UDP-Galf (module M01004, complete in this genome)
1) UDP-glucose <=> UDP-alpha-D-galactose (R00291, EC 5.1.3.2). Catalysed by UDP-glucose 4-epimerase: galE (CD241_1360).
2) UDP-alpha-D-galactose <=> UDP-alpha-D-galactofuranose (R00505, EC 5.4.99.9). Catalysed by UDP-galactopyranose mutase: glf (CD241_2092).

## Further reactions
UDP-glucose => UDP-glucuronate. UDP-glucose + H2O + 2 NAD+ <=> UDP-glucuronate + 2 NADH + 2 H+ (R00286, EC 1.1.1.22). Catalysed by UDPglucose 6-dehydrogenase: CD241_2042.
D-Glucose 1-phosphate => ADP-glucose. ATP + D-Glucose 1-phosphate <=> Diphosphate + ADP-glucose (R00948, EC 2.7.7.27). Catalysed by glucose-1-phosphate adenylyltransferase: CD241_0900.
alpha-D-Glucose 6-phosphate <=> D-Fructose 6-phosphate (R13199, EC 5.3.1.9). Catalysed by glucose-6-phosphate isomerase: pgi (CD241_0746).
UDP-L-arabinose <=> UDP-L-arabinofuranose (R09009, EC 5.4.99.9). Catalysed by UDP-galactopyranose mutase: glf.

## Modules complete in this genome
UDP-Glc biosynthesis, Glc => UDP-Glc (M00549)
UDP-Gal biosynthesis, Gal => UDP-Gal (M00554)
dTDP-L-Rha biosynthesis, Glc-1P => dTDP-L-Rha (M00793)
UDP-GlcNAc biosynthesis, prokaryotes, Fru-6P => UDP-GlcNAc (M00909)
UDP-MurNAc biosynthesis, Fru-6P => UDP-MurNAc (M00995)
UDP-Galf biosynthesis, UDP-Glc => UDP-Galf (M01004)
GDP-Man biosynthesis, Fru-6P => GDP-Man (M01000)
